One subsystem of E. coli iJR904 (bioasp/meneco-pp), a genome-scale metabolic model of an organism or community that the file does not name: 4 reactions.
The model file names no subsystems; reactions are grouped by the subsystem or pathway that their identifiers have in BiGG, VMH, KEGG or MetaCyc, so a group may be only a fragment of its pathway.

- Isocitrate => Succinate + Glyoxylate in the cytosol. Isocitrate lyase (EC 4.1.3.1), no gene assigned.
- Acetyl-CoA + Glyoxylate + H2O => H+ + mal-L + CoA in the cytosol. Malate synthase (EC 2.3.3.9), no gene assigned.
- mal-L + NADP+ => Pyruvate + CO2 + NADPH in the cytosol. Malic enzyme (NADP) (EC 1.1.1.40), no gene assigned.
- CO2 + H2O + Phosphoenolpyruvate => H+ + Phosphate + Oxaloacetate in the cytosol. Phosphoenolpyruvate carboxylase (EC 4.1.1.31), no gene assigned.

Subsystem: Anaplerotic Reactions